One subsystem of AGORA 1.03 Eikenella corrodens ATCC 23834, a genome-scale metabolic model of Eikenella corrodens ATCC 23834: 7 reactions and 4 genes.

1. Deoxycytidine Deaminase, EC 3.5.4.5
   Deoxycytidine + H2O + H+ -> Deoxyuridine + Ammonium  (cytosol)
   Genes: g.2194.peg.1028

2. DUTP Diphosphatase, EC 3.6.1.-, 3.6.1.23, 3.6.1.9
   dUTP + H2O -> dUMP + H+ + Diphosphate  (cytosol)
   Genes: g.2194.peg.1415 or g.2194.peg.1384

3. 5-Nucleotidase (dUMP), EC 3.1.3.5, 3.1.3.89
   dUMP + H2O -> Deoxyuridine + phosphate  (cytosol)
   Genes: g.2194.peg.775

4. 5-Nucleotidase (UMP), EC 3.1.3.5
   H2O + UMP -> phosphate + Uridine  (cytosol)

5. 5-Nucleotidase (CMP), EC 3.1.3.5, 3.1.3.91
   CMP + H2O -> Cytidine + phosphate  (cytosol)

6. Cytidine Deaminase, EC 3.5.4.5
   Cytidine + H2O + H+ -> Ammonium + Uridine  (cytosol)
   Genes: g.2194.peg.1028

7. 5-Nucleotidase (dTMP), EC 3.1.3.35, 3.1.3.5, 3.1.3.89
   dTMP + H2O -> phosphate + Thymidine  (cytosol)

Subsystem: Pyrimidine catabolism